Flagellar assembly - Brucella suis bv. 2 Bs143CITA
KEGG pathway bsui02040
Organism: Brucella suis bv. 2 Bs143CITA (Prokaryotes > Bacteria > Alphaproteobacteria > Brucella)
Derived from the reference map by orthology, which does not show that the pathway is active here.
Class: Cellular Processes > Cell motility

[Genes]
flgB (BSSP1_II0112): flagellar basal-body rod protein FlgB [K02387]
BSSP1_II1322: Flagellar basal-body rod modification protein FlgD [K02389]
flgG (BSSP1_II0115): flagellar basal-body rod protein FlgG [K02392]
BSSP1_II0119: Flagellar L-ring protein FlgH [K02393]
flgK (BSSP1_II1326): flagellar hook-associated protein 1 [K02396]
BSSP1_II1325: Flagellar hook-associated protein FlgL [K02397]
flhA (BSSP1_II1319): flagellar biosynthesis protein FlhA [K02400]
BSSP1_II0089: Flagellar biosynthesis protein FlhB [K02401]
fliG (BSSP1_II0090): flagellar motor switch protein FliG [K02410]
BSSP1_II0098: Flagellum-specific ATP synthase FliI [K02412; EC 7.4.2.8]
fliM (BSSP1_II0094): flagellar motor switch protein FliM [K02416]
fliP (BSSP1_II0122): flagellar biosynthesis protein FliP [K02419]
BSSP1_II0622: Amino acid ABC transporter, periplasmic amino acid-binding protein [K02424]
BSSP1_II0095: Flagellar motor rotation protein MotA [K02556]
BSSP1_II1332: Flagellar motor rotation protein MotB [K02557]
rpoN (BSSP1_I0155): RNA polymerase sigma-54 factor [K03092]
